Histidine metabolism in Halomonas
Subsystem of HalomonasModelFBC (EnuhBlaise/Halomonas-elongata-Genome-Scale-Model), a genome-scale metabolic model of Halomonas. It holds 14 reactions and 18 genes.
The model file names no subsystems; reactions are grouped by the subsystem or pathway that their identifiers have in BiGG, VMH, KEGG or MetaCyc, so a group may be only a fragment of its pathway.

1. Phosphoribosylpyrophosphate synthetase, EC 2.7.6.1
   ATP + Alpha-D-Ribose 5-phosphate ⇌ AMP + H+ + 5-Phospho-alpha-D-ribose 1-diphosphate  (cytosol)
   Genes: fig_2745_489_peg_1493

2. ATP phosphoribosyltransferase, EC 2.4.2.17
   ATP + 5-Phospho-alpha-D-ribose 1-diphosphate → Diphosphate + 1-(5-Phosphoribosyl)-ATP  (cytosol)
   Genes: fig_2745_489_peg_1431

3. Phosphoribosyl-ATP pyrophosphatase, EC 3.6.1.31
   H2O + 1-(5-Phosphoribosyl)-ATP → H+ + Diphosphate + 1-(5-Phosphoribosyl)-AMP  (cytosol)
   Genes: fig_2745_489_peg_3166

4. Phosphoribosyl-AMP cyclohydrolase, EC 3.5.4.19
   H2O + 1-(5-Phosphoribosyl)-AMP → 1-(5-Phosphoribosyl)-5-[(5-phosphoribosylamino)methylideneamino]imidazole-4-carboxamide  (cytosol)
   Genes: fig_2745_489_peg_2028

5. 1-(5-phosphoribosyl)-5-[(5-phosphoribosylamino)methylideneamino)imidazole-4-carboxamide isomerase, EC 5.3.1.16
   1-(5-Phosphoribosyl)-5-[(5-phosphoribosylamino)methylideneamino]imidazole-4-carboxamide ⇌ 5-[(5-phospho-1-deoxyribulos-1-ylamino)methylideneamino]-1-(5-phosphoribosyl)imidazole-4-carboxamide  (cytosol)
   Genes: fig_2745_489_peg_1144

6. Imidazole-glycerol-3-phosphate synthase, EC 4.1.3.-
   L-Glutamine + 5-[(5-phospho-1-deoxyribulos-1-ylamino)methylideneamino]-1-(5-phosphoribosyl)imidazole-4-carboxamide → 5-Amino-1-(5-Phospho-D-ribosyl)imidazole-4-carboxamide + D-erythro-1-(Imidazol-4-yl)glycerol 3-phosphate + L-Glutamate + H+  (cytosol)
   Genes: fig_2745_489_peg_1143 and fig_2745_489_peg_1145

7. Imidazoleglycerol-phosphate dehydratase, EC 4.2.1.19
   D-erythro-1-(Imidazol-4-yl)glycerol 3-phosphate → H2O + 3-(Imidazol-4-yl)-2-oxopropyl phosphate  (cytosol)
   Genes: fig_2745_489_peg_1146

8. Histidinol-phosphate transaminase, EC 2.6.1.9
   L-Glutamate + 3-(Imidazol-4-yl)-2-oxopropyl phosphate → 2-Oxoglutarate + L-Histidinol phosphate  (cytosol)
   Genes: fig_2745_489_peg_3029 or fig_2745_489_peg_3347

9. Histidinol-phosphatase, EC 3.1.3.15
   H2O + L-Histidinol phosphate → L-Histidinol + Phosphate  (cytosol)
   Genes: fig_2745_489_peg_2494 or fig_2745_489_peg_3813

10. Histidinol dehydrogenase, EC 1.1.1.23
   H2O + L-Histidinol + 2 NAD+ → 3 H+ + L-Histidine + 2 NADH  (cytosol)
   Genes: fig_2745_489_peg_1430

11. Histidase r, EC 4.3.1.3
   L-Histidine → Ammonium + Urocanate  (cytosol)
   Genes: fig_2745_489_peg_2159 or fig_2745_489_peg_5

12. Urocanase, EC 4.2.1.49
   H2O + Urocanate → 4-Imidazolone-5-propanoate  (cytosol)
   Genes: fig_2745_489_peg_2158

13. Imidazolonepropionase, EC 3.5.2.7
   H2O + 4-Imidazolone-5-propanoate → H+ + N-Formimidoyl-L-glutamate  (cytosol)
   Genes: fig_2745_489_peg_2156

14. Formimidoylglutamase, EC 3.5.3.8
   H+ + H2O + N-Formimidoyl-L-glutamate → L-Glutamate + Formamide  (cytosol)
   Genes: fig_2745_489_peg_2157